Glycerol Metabolism IV (Glycerophosphoglycerol) (SMP0528717)

Organism: Providencia rustigianii DSM 4541
Category: Metabolite Pathway / Metabolic
Propagated by homology from SMP0000934

Summary
Glycerol metabolism starts with glycerol is introduced into the cytoplasm through a glycerol channel GlpF Glycerol is then phosphorylated through an ATP mediated glycerol kinase resulting in a Glycerol 3-phosphate. This compound can also be obtained through glycerophosphoglycerol reacting with water through a glycerophosphoryl diester phosphodiesterase producing a benzyl alcohol, a hydrogen ion and a glycerol 3-phosphate or the campound can be introduced into the cytoplasm through a glycerol-3-phosphate:phosphate antiporter. Glycerol 3-phosphate is then metabolized into a dihydroxyacetone phosphate in both aerobic or anaerobic conditions. In anaerobic conditions the metabolism is done through the reaction of glycerol 3-phosphate with a menaquinone mediated by a glycerol-3-phosphate dehydrogenase protein complex. In aerobic conditions, the metabolism is done through the reaction of glycerol 3-phosphate with ubiquinone mediated by a glycerol-3-phosphate dehydrogenase [NAD(P]+]. Dihydroxyacetone phosphate is then introduced into the fructose metabolism by turning a dihydroxyacetone into an isomer through a triosephosphate isomerase resulting in a D-glyceraldehyde 3-phosphate which in turn reacts with a phosphate through a NAD dependent Glyceraldehyde 3-phosphate dehydrogenase resulting in a glyceric acid 1,3-biphosphate. This compound is desphosphorylated by a phosphoglycerate kinase resulting in a 3-phosphoglyceric acid.This compound in turn can either react with a 2,3-bisphosphoglycerate-independent phosphoglycerate mutase or a 2,3-bisphosphoglycerate-independent phosphoglycerate mutase resulting in a 2-phospho-D-glyceric acid. This compound interacts with an enolase resulting in a phosphoenolpyruvic acid and water. Phosphoenolpyruvic acid can react either through a AMP driven phosphoenoylpyruvate synthase or a ADP driven pyruvate kinase protein complex resulting in a pyruvic acid. Pyruvic acid reacts with CoA through a NAD driven pyruvate dehydrogenase complex resulting in a carbon dioxide and a Acetyl-CoA which gets incorporated into the TCA cycle pathway.